Zea_mays_SEED_model (pascalschlaepferprivate/fba_model_tests): phytyl diphosphate biosynthesis
Organism: an organism or community that the file does not name
3 reactions.
The model file names no subsystems; reactions are grouped by the subsystem or pathway that their identifiers have in BiGG, VMH, KEGG or MetaCyc, so a group may be only a fragment of its pathway.

1. dihydrogeranylgeranyl-diphosphate:NADP+ oxidoreductase (rxn14142_d0), EC 1.3.1.-
   NADPH + H+ + Geranylgeranyl diphosphate => NADP + Dihydrogeranylgeranyl diphosphate  (stroma_0)
   Genes: unknown gene

2. tetrahydrogeranylgeranyl-diphosphate:NADP+ oxidoreductase (rxn14094_d0), EC 1.3.1.-
   NADPH + H+ + Dihydrogeranylgeranyl diphosphate => NADP + Tetrahydrogeranylgeranyl diphosphate  (stroma_0)
   Genes: unknown gene

3. phytyl-diphosphate:NADP+ oxidoreductase (rxn14261_d0), EC 1.3.1.-
   NADPH + H+ + Tetrahydrogeranylgeranyl diphosphate => NADP + Phytyl diphosphate  (stroma_0)
   Genes: unknown gene